One subsystem of AGORA2 Escherichia coli O55 H7 str USDA 5905, a genome-scale metabolic model of Escherichia coli O55 H7 str USDA 5905, version 2.01: 12 reactions and 7 genes.

1. Cytosine Deaminase, EC 3.5.4.1
   cytosine + H2O + H+ → Ammonium + uracil  (cytosol)
   Genes: L241_RS23215

2. Pyrimidine-Nucleoside Phosphorylase (Uracil), EC 2.4.2.2, 2.4.2.3
   phosphate + Uridine ⇌ alpha-D-Ribose 1-phosphate + uracil  (cytosol)
   Genes: L241_RS12940

3. DUTP Diphosphatase, EC 3.6.1.-, 3.6.1.23, 3.6.1.9
   dUTP + H2O → dUMP + H+ + Diphosphate  (cytosol)
   Genes: L241_RS25980

4. 5-Nucleotidase (dUMP), EC 3.1.3.5, 3.1.3.89
   dUMP + H2O → Deoxyuridine + phosphate  (cytosol)
   Genes: L241_RS23990 or L241_RS17360

5. 5-Methylcytosine aminohydrolase, EC 3.5.4.1
   5-Methylcytosine + H2O + H+ → Ammonium + Thymine  (cytosol)
   Genes: L241_RS23215

6. Thymidine Phosphorylase, EC 2.4.2.2, 2.4.2.4
   phosphate + Thymidine ⇌ 2-Deoxy-D-ribose 1-phosphate + Thymine  (cytosol)
   Genes: L241_RS00915

7. 5-Nucleotidase (UMP), EC 3.1.3.5
   H2O + UMP → phosphate + Uridine  (cytosol)
   Genes: L241_RS23990

8. 5-Nucleotidase (dCMP), EC 3.1.3.5, 3.1.3.89
   dCMP + H2O → Deoxycytidine + phosphate  (cytosol)
   Genes: L241_RS23990

9. Deoxycytidine Deaminase, EC 3.5.4.5
   Deoxycytidine + H2O + H+ → Deoxyuridine + Ammonium  (cytosol)
   Genes: L241_RS10465

10. 5-Nucleotidase (CMP), EC 3.1.3.5, 3.1.3.91
   CMP + H2O → Cytidine + phosphate  (cytosol)
   Genes: L241_RS23990

11. Cytidine Deaminase, EC 3.5.4.5
   Cytidine + H2O + H+ → Ammonium + Uridine  (cytosol)
   Genes: L241_RS10465

12. 5-Nucleotidase (dTMP), EC 3.1.3.35, 3.1.3.5, 3.1.3.89
   dTMP + H2O → phosphate + Thymidine  (cytosol)
   Genes: L241_RS23990

Genes: L241_RS23215, L241_RS10465, L241_RS25980, L241_RS23990, L241_RS17360, L241_RS12940, L241_RS00915

Subsystem: Pyrimidine catabolism